Biosynthesis of nucleotide sugars - Viridibacillus arvi
KEGG pathway vij01250
Organism: Viridibacillus arvi (Prokaryotes > Bacteria > Bacilli > Viridibacillus)
Genes are placed on KEGG's reference pathway by orthology. The organism may not use every step.
Class: Pathway map

UDP-MurNAc biosynthesis, Fru-6P => UDP-MurNAc (module M00995, complete in this genome)
1) D-Fructose 6-phosphate => D-Glucosamine 6-phosphate. L-Glutamine + D-Fructose 6-phosphate <=> L-Glutamate + D-Glucosamine 6-phosphate (R00768, EC 2.6.1.16). Catalysed by glutamine---fructose-6-phosphate transaminase (isomerizing): JNUCC6_02325, glmS (JNUCC6_13970).
2) D-Glucosamine 6-phosphate => alpha-D-Glucosamine 1-phosphate. alpha-D-Glucosamine 1-phosphate <=> D-Glucosamine 6-phosphate (R02060, EC 5.4.2.10). Catalysed by phosphoglucosamine mutase: JNUCC6_13980.
3) alpha-D-Glucosamine 1-phosphate => N-Acetyl-alpha-D-glucosamine 1-phosphate. Acetyl-CoA + alpha-D-Glucosamine 1-phosphate <=> CoA + N-Acetyl-alpha-D-glucosamine 1-phosphate (R05332, EC 2.3.1.157). Catalysed by bifunctional UDP-N-acetylglucosamine pyrophosphorylase / glucosamine-1-phosphate N-acetyltransferase: glmU (JNUCC6_14310).
4) N-Acetyl-alpha-D-glucosamine 1-phosphate => UDP-N-acetyl-alpha-D-glucosamine. UTP + N-Acetyl-alpha-D-glucosamine 1-phosphate <=> Diphosphate + UDP-N-acetyl-alpha-D-glucosamine (R00416, EC 2.7.7.23). Catalysed by bifunctional UDP-N-acetylglucosamine pyrophosphorylase / glucosamine-1-phosphate N-acetyltransferase: glmU.
5) UDP-N-acetyl-alpha-D-glucosamine => UDP-N-acetyl-3-(1-carboxyvinyl)-D-glucosamine. Phosphoenolpyruvate + UDP-N-acetyl-alpha-D-glucosamine <=> UDP-N-acetyl-3-(1-carboxyvinyl)-D-glucosamine + Orthophosphate (R00660, EC 2.5.1.7). Catalysed by UDP-N-acetylglucosamine 1-carboxyvinyltransferase: JNUCC6_17510, murA (JNUCC6_17655).
6) UDP-N-acetyl-3-(1-carboxyvinyl)-D-glucosamine => UDP-N-acetylmuramate. UDP-N-acetylmuramate + NAD+ <=> UDP-N-acetyl-3-(1-carboxyvinyl)-D-glucosamine + NADH + H+ (R03191, EC 1.3.1.98). Catalysed by UDP-N-acetylmuramate dehydrogenase: murB (JNUCC6_12995). Alternatively: UDP-N-acetylmuramate + NADP+ <=> UDP-N-acetyl-3-(1-carboxyvinyl)-D-glucosamine + NADPH + H+ (R03192, EC 1.3.1.98). Catalysed by UDP-N-acetylmuramate dehydrogenase: murB.

UDP-ManNAcA biosynthesis, UDP-GlcNAc => UDP-ManNAcA (module M01014, complete in this genome)
1) UDP-N-acetyl-alpha-D-glucosamine <=> UDP-N-acetyl-D-mannosamine (R00420, EC 5.1.3.14). Catalysed by UDP-N-acetylglucosamine 2-epimerase (non-hydrolysing): wecB (JNUCC6_17600).
2) UDP-N-acetyl-D-mannosamine => UDP-N-acetyl-D-mannosaminouronate. UDP-N-acetyl-D-mannosamine + 2 NAD+ + H2O <=> UDP-N-acetyl-D-mannosaminouronate + 2 NADH + 2 H+ (R03317, EC 1.1.1.336). Catalysed by UDP-N-acetyl-D-mannosaminuronic acid dehydrogenase: JNUCC6_02035.

Further reactions
- UDP-N-acetyl-alpha-D-glucosamine => UDP-2-acetamido-2,6-dideoxy-beta-L-arabino-hexos-4-ulose. UDP-N-acetyl-alpha-D-glucosamine <=> UDP-2-acetamido-2,6-dideoxy-beta-L-arabino-hexos-4-ulose + H2O (R09697, EC 4.2.1.115). Catalysed by UDP-N-acetylglucosamine 4,6-dehydratase: JNUCC6_03920, pseB (JNUCC6_18315).
- UDP-2,4-bis(acetamido)-2,4,6-trideoxy-beta-L-altropyranose => 2,4-Bis(acetamido)-2,4,6-trideoxy-beta-L-altropyranose. UDP-2,4-bis(acetamido)-2,4,6-trideoxy-beta-L-altropyranose + H2O <=> 2,4-Bis(acetamido)-2,4,6-trideoxy-beta-L-altropyranose + UDP (R09834, EC 3.6.1.57). Catalysed by UDP-2,4-diacetamido-2,4,6-trideoxy-beta-L-altropyranose hydrolase: pseG (JNUCC6_18330).
- dTDP-4-dehydro-beta-L-rhamnose => dTDP-L-rhamnose. dTDP-L-rhamnose + NADP+ <=> dTDP-4-dehydro-beta-L-rhamnose + NADPH + H+ (R02777, EC 1.1.1.133). Catalysed by dTDP-4-dehydrorhamnose reductase: JNUCC6_03925.
- alpha-D-Glucose => alpha-D-Glucose 6-phosphate. ATP + alpha-D-Glucose <=> ADP + alpha-D-Glucose 6-phosphate (R01786, EC 2.7.1.2). Catalysed by glucokinase: JNUCC6_02330.
- UDP-glucose <=> UDP-alpha-D-galactose (R00291, EC 5.1.3.2). Catalysed by UDP-glucose 4-epimerase: galE (JNUCC6_02540), galE (JNUCC6_21620).
- D-Fructose => D-Fructose 6-phosphate. ATP + D-Fructose <=> ADP + D-Fructose 6-phosphate (R00760, EC 2.7.1.4). Catalysed by fructokinase: JNUCC6_15750, JNUCC6_21855.

Modules complete in this genome
- UDP-GlcNAc biosynthesis, prokaryotes, Fru-6P => UDP-GlcNAc (M00909)
- UDP-MurNAc biosynthesis, Fru-6P => UDP-MurNAc (M00995)
- UDP-ManNAcA biosynthesis, UDP-GlcNAc => UDP-ManNAcA (M01014)
